Fructose and mannose metabolism in Holdemania filiformis
Subsystem of Holdemania filiformis VPI J1-31B-1, DSM 12042 (opencobra/cobratoolbox), a genome-scale metabolic model of Holdemania filiformis. It holds 8 reactions and 14 genes.

1. D-Fructose 1-Phosphate D-Glyceraldehyde-3-Phosphate-Lyase (FBA2), EC 4.1.2.13
   D-Fructose 1-phosphate ⇌ Dihydroxyacetone phosphate + D-Glyceraldehyde  (cytosol)
   Genes: 545696.5.peg.1066 or 545696.5.peg.1579 or 545696.5.peg.401 or 545696.5.peg.523 or 545696.5.peg.658 or 545696.5.peg.734

2. L-fuculose 1-phosphate aldolase (FCLPA), EC 4.1.2.17
   L-Fuculose 1-phosphate ⇌ Dihydroxyacetone phosphate + (S)-lactaldehyde  (cytosol)
   Genes: 545696.5.peg.1987

3. Rhamnulose-1-phosphate aldolase (RMPA), EC 4.1.2.19
   L-Rhamnulose 1-phosphate ⇌ Dihydroxyacetone phosphate + (S)-lactaldehyde  (cytosol)
   Genes: 545696.5.peg.342

4. L-fucose isomerase (FCI), EC 5.3.1.3
   L-fucose ⇌ L-fuculose  (cytosol)
   Genes: 545696.5.peg.1989

5. Hexokinase (D-Fructose:ATP) (HEX7), EC 2.7.1.1, 2.7.1.4
   ATP + D-Fructose → ADP + D-Fructose 6-phosphate + H+  (cytosol)
   Genes: 545696.5.peg.3196 or 545696.5.peg.394

6. Mannose-6-Phosphate Isomerase (MAN6PI), EC 5.3.1.8
   D-Mannose 6-phosphate ⇌ D-Fructose 6-phosphate  (cytosol)
   Genes: 545696.5.peg.396

7. Phosphomannomutase (PMANM), EC 5.4.2.8
   D-Mannose 1-phosphate ⇌ D-Mannose 6-phosphate  (cytosol)
   Genes: 545696.5.peg.233

8. L-rhamnose isomerase (RMI), EC 5.3.1.14
   L-Rhamnose ⇌ L-Rhamnulose  (cytosol)
   Genes: 545696.5.peg.341